Cardiolipin Biosynthesis CL(a-13:0/i-14:0/i-24:0/a-21:0)[rac] (SMP0500484)

Organism: Mus musculus
Category: Metabolite Pathway / Metabolic

Summary
Cardiolipin (CL) is an important component of the inner mitochondrial membrane where it constitutes about 20% of the total lipid composition. It is essential for the optimal function of numerous enzymes that are involved in mitochondrial energy metabolism (Wikipedia). Cardiolipin biosynthesis occurs mainly in the mitochondria, but there also exists an alternative synthesis route for CDP-diacylglycerol that takes place in the endoplasmic reticulum. This second route may supplement this pathway. All membrane-localized enzymes are coloured dark green in the image. First, dihydroxyacetone phosphate (or glycerone phosphate) from glycolysis is used by the cytosolic enzyme glycerol-3-phosphate dehydrogenase [NAD(+)] to synthesize sn-glycerol 3-phosphate. Second, the mitochondrial outer membrane enzyme glycerol-3-phosphate acyltransferase esterifies an acyl-group to the sn-1 position of sn-glycerol 3-phosphate to form 1-acyl-sn-glycerol 3-phosphate (lysophosphatidic acid or LPA). Third, the enzyme 1-acyl-sn-glycerol-3-phosphate acyltransferase converts LPA into phosphatidic acid (PA or 1,2-diacyl-sn-glycerol 3-phosphate) by esterifying an acyl-group to the sn-2 position of the glycerol backbone. PA is then transferred to the inner mitochondrial membrane to continue cardiolipin synthesis. Fourth, magnesium-dependent phosphatidate cytidylyltransferase catalyzes the conversion of PA into CDP-diacylglycerol. Fifth, CDP-diacylglycerol--glycerol-3-phosphate 3-phosphatidyltransferase synthesizes phosphatidylglycerophosphate (PGP). Sixth, phosphatidylglycerophosphatase and protein-tyrosine phosphatase dephosphorylates PGP to form phosphatidylglycerol (PG). Last, cardiolipin synthase catalyzes the synthesis of cardiolipin by transferring a phosphatidyl group from a second CDP-diacylglycerol to PG. It requires a divalent metal cation cofactor.

Reactions among these elements
1. Dihydroxyacetone phosphate + NADH => Glycerol 3-phosphate + NAD; enzyme: Glycerol-3-phosphate dehydrogenase [NAD(+)], cytoplasmic (Gpd1)
2. Anteisotridecanoyl-CoA + Glycerol 3-phosphate => Coenzyme A + LysoPA(a-13:0/0:0); enzyme: Glycerol-3-phosphate acyltransferase
3. LysoPA(a-13:0/0:0) + Isotetradecanoyl-CoA => PA(a-13:0/i-14:0) + Coenzyme A; enzyme: 1-Acyl-sn-glycerol-3-phosphate acyltransferase epsilon
4. Cytidine triphosphate + PA(a-13:0/i-14:0) => Pyrophosphate + CDP-DG(a-13:0/i-14:0); enzyme: Phosphatidate cytidylyltransferase 2
5. CDP-DG(a-13:0/i-14:0) + Glycerol 3-phosphate => PGP(a-13:0/i-14:0) + Cytidine monophosphate; enzyme: CDP-diacylglycerol--glycerol-3-phosphate 3-phosphatidyltransferase, mitochondrial

Proteins
Glycerol-3-phosphate dehydrogenase [NAD(+)], cytoplasmic (Gpd1, P13707); Glycerol-3-phosphate dehydrogenase [NAD(+)], cytoplasmic (Gpd1, Q5DTS5); 1-Acyl-sn-glycerol-3-phosphate acyltransferase epsilon (Agpat5, Q9D1E8); 1-acyl-sn-glycerol-3-phosphate acyltransferase epsilon (Agpat5, Q8CGN6); Phosphatidate cytidylyltransferase 2 (Cds2, Q99L43); Phosphatidate cytidylyltransferase 2 (Cds2, Q6NSU1); CDP-diacylglycerol--glycerol-3-phosphate 3-phosphatidyltransferase, mitochondrial (Pgs1, Q8BHF7); CDP-diacylglycerol--glycerol-3-phosphate 3-phosphatidyltransferase, mitochondrial (Pgs1, Q8R4R7); Phosphatidylglycerophosphatase and protein-tyrosine phosphatase 1 (Ptpmt1, Q66GT5); Phosphatidylglycerophosphatase and protein-tyrosine phosphatase 1 (Ptpmt1, Q9D622); Glycerol-3-phosphate acyltransferase; Cardiolipin synthase

Genes in the diagram
Gpam, Crls1

Metabolites
Anteisotridecanoyl-CoA; CDP-DG(a-13:0/i-14:0); CDP-DG(i-24:0/a-21:0); Coenzyme A; Cytidine monophosphate; Cytidine triphosphate; Dihydroxyacetone phosphate; Glycerol 3-phosphate; Hydrogen Ion; Isotetradecanoyl-CoA; LysoPA(a-13:0/0:0); NAD; NADH; PA(a-13:0/i-14:0); PG(16:0/16:0); PGP(a-13:0/i-14:0); Phosphate; Pyrophosphate; Water

References
PMID 3027100, PMID 3755721, PMID 3015943, PMID 1721057, PMID 16682971, PMID 16141072